# Tryptophan metabolism - Leisingera sp. M523
KEGG pathway leim00380
Organism: Leisingera sp. M523 (Prokaryotes > Bacteria > Alphaproteobacteria > Leisingera)
Derived from the reference map by orthology, which does not show that the pathway is active here.
Class: Metabolism > Amino acid metabolism

## Reactions
* L-Tryptophan => L-Formylkynurenine. L-Tryptophan + Oxygen <=> L-Formylkynurenine (R00678, EC 1.13.11.11). Catalysed by tryptophan 2,3-dioxygenase: kynA (K3557_11645).
* 3-Hydroxy-L-kynurenine => 3-Hydroxyanthranilate. 3-Hydroxy-L-kynurenine + H2O <=> 3-Hydroxyanthranilate + L-Alanine (R02668, EC 3.7.1.3). Catalysed by kynureninase: kynU (K3557_11640).
* 5-Hydroxy-L-tryptophan => Serotonin. 5-Hydroxy-L-tryptophan <=> Serotonin + CO2 (R02701, EC 4.1.1.28). Catalysed by aromatic-L-amino-acid/L-tryptophan decarboxylase: K3557_05650, K3557_20280.
* L-Tryptophan => Tryptamine. L-Tryptophan <=> Tryptamine + CO2 (R00685, EC 4.1.1.105, 4.1.1.28). Catalysed by aromatic-L-amino-acid/L-tryptophan decarboxylase: K3557_05650, K3557_20280.
* 3-Hydroxyanthranilate => Cinnavalininate. 2 3-Hydroxyanthranilate + 4 Oxygen <=> Cinnavalininate + 2 Superoxide + 2 Hydrogen peroxide + 2 H+ (R02670, EC 1.11.1.21, 1.11.1.6). Catalysed by catalase: K3557_13410, K3557_13430; catalase-peroxidase: katG (K3557_03815).
* Indole-3-acetaldehyde => Indole-3-acetate. Indole-3-acetaldehyde + NAD+ + H2O <=> Indole-3-acetate + NADH + H+ (R02678, EC 1.2.1.3). Catalysed by aldehyde dehydrogenase (NAD+): K3557_17745, K3557_17800, K3557_19870.
* (Indol-3-yl)acetamide => Indole-3-acetate. (Indol-3-yl)acetamide + H2O <=> Indole-3-acetate + Ammonia (R03096, EC 3.5.1.4). Catalysed by amidase: K3557_10095, K3557_12135.
* 3-Indoleacetonitrile => (Indol-3-yl)acetamide. (Indol-3-yl)acetamide <=> 3-Indoleacetonitrile + H2O (R04020, EC 4.2.1.84). Catalysed by nitrile hydratase subunit alpha: nthA (K3557_04730); nitrile hydratase subunit beta: nthB (K3557_04735).
* L-Formylkynurenine => Formylanthranilate. L-Formylkynurenine + H2O <=> Formylanthranilate + L-Alanine (R03936, EC 3.7.1.3). Catalysed by kynureninase: kynU.
* L-Kynurenine => Anthranilate. L-Kynurenine + H2O <=> Anthranilate + L-Alanine (R00987, EC 3.7.1.3). Catalysed by kynureninase: kynU.
* 2-Oxoadipate => Glutaryl-CoA. 2-Oxoadipate + CoA + NAD+ <=> Glutaryl-CoA + CO2 + NADH + H+ (R01933, EC 1.2.1.-). Catalysed by dihydrolipoyl dehydrogenase: lpdA (K3557_02410), lpdA (K3557_07945), lpdA (K3557_14345); 2-oxoglutarate dehydrogenase E2 component (dihydrolipoamide succinyltransferase): odhB (K3557_14325).
* Glutaryl-CoA => Crotonoyl-CoA. Glutaryl-CoA + Electron-transferring flavoprotein <=> Crotonoyl-CoA + Reduced electron-transferring flavoprotein + CO2 (R02488, EC 1.3.8.6). Catalysed by glutaryl-CoA dehydrogenase: K3557_08580.
* Crotonoyl-CoA => (S)-3-Hydroxybutanoyl-CoA. (S)-3-Hydroxybutanoyl-CoA <=> Crotonoyl-CoA + H2O (R03026, EC 4.2.1.17). Catalysed by 3-hydroxyacyl-CoA dehydrogenase / enoyl-CoA hydratase / 3-hydroxybutyryl-CoA epimerase: K3557_10015.
* (S)-3-Hydroxybutanoyl-CoA => Acetoacetyl-CoA. (S)-3-Hydroxybutanoyl-CoA + NAD+ <=> Acetoacetyl-CoA + NADH + H+ (R01975, EC 1.1.1.35). Catalysed by 3-hydroxyacyl-CoA dehydrogenase / enoyl-CoA hydratase / 3-hydroxybutyryl-CoA epimerase: K3557_10015.
* Acetoacetyl-CoA => Acetyl-CoA. 2 Acetyl-CoA <=> CoA + Acetoacetyl-CoA (R00238, EC 2.3.1.9). Catalysed by acetyl-CoA C-acetyltransferase: K3557_10005, K3557_14425, K3557_17915, K3557_19750.
* 5-Hydroxykynurenine => 5-Hydroxykynurenamine. 5-Hydroxykynurenamine + CO2 <=> 5-Hydroxykynurenine (R04909, EC 4.1.1.28). Catalysed by aromatic-L-amino-acid/L-tryptophan decarboxylase: K3557_05650, K3557_20280.
* 5-Hydroxyindoleacetaldehyde => 5-Hydroxyindoleacetate. 5-Hydroxyindoleacetaldehyde + NAD+ + H2O <=> 5-Hydroxyindoleacetate + H+ + NADH (R04903, EC 1.2.1.3). Catalysed by aldehyde dehydrogenase (NAD+): K3557_17745, K3557_17800, K3557_19870.
